Folate Metabolism in Escherichia coli str. K-12 substr. MG1655
Subsystem of m9-EX_pyr_e5.0-EX_ura_e6.67Context_Model (extrevaro/e-merlin), a genome-scale metabolic model of Escherichia coli str. K-12 substr. MG1655. It holds 5 reactions and 3 genes.
The model file names no subsystems; reactions are grouped by the subsystem or pathway that their identifiers have in BiGG, VMH, KEGG or MetaCyc, so a group may be only a fragment of its pathway.

1. Formate-tetrahydrofolate ligase, EC 6.3.4.3
   ATP C10H12N5O13P3 + Formate + 5,6,7,8-Tetrahydrofolate => 10-Formyltetrahydrofolate + ADP C10H12N5O10P2 + Phosphate  (cytosol)

2. Methenyltetrahydrofolate cyclohydrolase, EC 1.5.1.15, 3.5.4.9
   H2O + 5,10-Methenyltetrahydrofolate <=> 10-Formyltetrahydrofolate + H+  (cytosol)
   Genes: folD [b0529]

3. Glycolaldehyde dehydrogenase, EC 1.2.1.21
   Glycolaldehyde + H2O + NAD+ => Glycolate C2H3O3 + 2 H+ + NADH  (cytosol)
   Genes: aldA [b1415]

4. Methylenetetrahydrofolate dehydrogenase (NADP), EC 1.5.1.5
   5,10-Methylenetetrahydrofolate + NADP+ <=> 5,10-Methenyltetrahydrofolate + NADPH  (cytosol)
   Genes: folD [b0529]

5. 5,10-methylenetetrahydrofolate reductase (NADH), EC 1.5.1.20
   2 H+ + 5,10-Methylenetetrahydrofolate + NADH => 5-Methyltetrahydrofolate + NAD+  (cytosol)
   Genes: metF [b3941]

Genes: aldA, folD, metF